IAI1 (AuReMe/MeneVal): pyrimidine ribonucleosides salvage I
Organism: an organism or community that the file does not name
3 reactions and 3 genes.

1. cytidine/deoxycytidine deaminase
   H+ + cytidine + H2O => uridine + ammonium  (cytosol)
   Genes: (ECIAI1_2220) or (ECIAI1_2614)

2. uridine/cytidine kinase
   uridine + ATP => H+ + UMP + ADP  (cytosol)
   Genes: ECIAI1_2142

3. uridine/cytidine kinase
   cytidine + ATP => CMP + ADP + H+  (cytosol)
   Genes: ECIAI1_2142

Genes: ECIAI1_2220, ECIAI1_2614, ECIAI1_2142